One subsystem of AGORA2 Clostridioides difficile 050 P50 2011, a genome-scale metabolic model of Clostridioides difficile 050 P50 2011, version 2.01: 25 reactions and 44 genes.

1. aldehyde dehydrogenase (aminoacetaldehyde, nad[c]), EC 1.2.1.3
   Aminoacetaldehyde + H2O + NAD+ <=> Glycine + 2 H+ + NADH  (cytosol)
   Genes: WP_003430481.1 or HMPREF1123_RS04805

2. acetate kinase, EC 2.7.2.1
   Acetate + ATP <=> Acetyl phosphate + ADP  (cytosol)
   Genes: KNZ77_RS05735 [WP_003438096.1] or HMPREF1123_RS02810

3. phosphotransacetylase, EC 2.3.1.8
   Acetyl-CoA + phosphate <=> Acetyl phosphate + CoA  (cytosol)

4. (R)-Acetoin racemase
   (R)-Acetoin <=> (S)-Acetoin  (cytosol)
   Genes: WP_003430699.1 or rpe [WP_003431138.1] or HMPREF1123_RS01910 or HMPREF1123_RS07335 or HMPREF1123_RS18585

5. alcohol dehydrogenase (glycerol), EC 1.1.1.1
   D-Glyceraldehyde + H+ + NADH <=> Glycerol + NAD+  (cytosol)
   Genes: HMPREF1123_RS18565 or HMPREF1123_RS07450 or HMPREF1123_RS16705 or WP_003428681.1 or WP_003425185.1 or HMPREF1123_RS18050 or WP_003427303.1 or HMPREF1123_RS16565

6. alcohol dehydrogenase Propanal
   H+ + NADH + Propanal <=> NAD+ + 1-Propanol  (cytosol)
   Genes: HMPREF1123_RS10895

7. S lactate acetaldehyde lyase formate forming
   L-lactate => Acetaldehyde + Formate  (cytosol)
   Genes: HMPREF1123_RS10235

8. acetaldehyde dehydrogenase (acetylating), EC 1.2.1.10
   Acetaldehyde + CoA + NAD+ <=> Acetyl-CoA + H+ + NADH  (cytosol)
   Genes: WP_003428691.1 or (HMPREF1123_RS16565 or HMPREF1123_RS18050 or HMPREF1123_RS07450 or HMPREF1123_RS06405)

9. Acetyl-CoA:carbon-dioxide ligase (ADP-forming), EC 6.4.1.2
   Acetyl-CoA + Carboxybiotin-carboxyl-carrier protein => Holocarboxylase (biotin covalent bound to Lys residue of apoC) + Malonyl-CoA  (cytosol)
   Genes: HMPREF1123_RS06530 and HMPREF1123_RS06535

10. Pyruvate-flavodoxin oxidoreductase (EC 1.2.7.-), EC 1.2.7.1
   Acetyl-CoA + CO2 + Reduced ferredoxin <=> CoA + Oxidized ferredoxin + H+ + Pyruvate  (cytosol)
   Genes: HMPREF1123_RS17845

11. 2-Hydroxyethylenedicarboxylate carboxy-lyase (pyruvate-forming)
   CO2 + Pyruvate <=> enol-Oxaloacetate + H+  (cytosol)
   Genes: WP_003431030.1

12. 2-Hydroxyethylenedicarboxylate hydro-lyase
   enol-Oxaloacetate <=> Acetylenedicarboxylate + H2O  (cytosol)
   Genes: WP_003425755.1

13. acetylenedicarboxylate carboxy-lyase (pyruvate-forming)
   Acetylenedicarboxylate + H2O + H+ <=> CO2 + Pyruvate  (cytosol)
   Genes: WP_003425755.1

14. D-Lactate Dehydrogenase, EC 1.1.1.28
   D-lactate + NAD+ <=> H+ + NADH + Pyruvate  (cytosol)
   Genes: HMPREF1123_RS18185 or HMPREF1123_RS18185

15. pyruvate formate lyase, EC 2.3.1.54
   CoA + Pyruvate => Acetyl-CoA + Formate  (cytosol)
   Genes: (HMPREF1123_RS11925 or HMPREF1123_RS12725 or HMPREF1123_RS02515 or HMPREF1123_RS11455) or (HMPREF1123_RS02520 or HMPREF1123_RS12720 or HMPREF1123_RS11920 or HMPREF1123_RS11445)

16. Lactaldehyde reductase (glycolaldehyde)
   glycolaldehyde + H+ + NADH <=> 1,2-Ethanediol + NAD+  (cytosol)
   Genes: WP_003439845.1

17. L-Lactate dehydrogenase, irreversible
   2 Ferricytochrome c + L-lactate => 2 Ferrocytochrome C + 2 H+ + Pyruvate  (cytosol)
   Genes: WP_003430565.1 or HMPREF1123_RS04995

18. L-Lactate dehydrogenase (ubiquinone), EC 1.1.2.3
   L-lactate + Ubiquinone-8 => Pyruvate + Ubiquinol-8  (cytosol)
   Genes: HMPREF1123_RS04995 or WP_003430565.1

19. L-Lactate dehydrogenase (menaquinone), EC 1.1.2.3
   L-lactate + Menaquinone 8 => Menaquinol 8 + Pyruvate  (cytosol)
   Genes: HMPREF1123_RS04995 or WP_003430565.1

20. Malic Enzyme (NADP), EC 1.1.1.40
   L-malate + NADP+ => CO2 + NADPH + Pyruvate  (cytosol)
   Genes: HMPREF1123_RS13505

21. Methylglyoxal Synthase, EC 4.2.3.3
   Dihydroxyacetone phosphate => methylglyoxal + phosphate  (cytosol)
   Genes: WP_003419061.1 or HMPREF1123_RS02710

22. Lactoylglutathione Lyase, EC 4.4.1.5
   Reduced glutathione + methylglyoxal => (R)-S-lactoylglutathionate(1-)  (cytosol)
   Genes: HMPREF1123_RS02615 or WP_003428494.1

23. Hydroxyacylglutathione Hydrolase, EC 3.1.2.6
   H2O + (R)-S-lactoylglutathionate(1-) => Reduced glutathione + H+ + D-lactate  (cytosol)
   Genes: HMPREF1123_RS15760

24. D-Lactate dehydrogenase irreversible, EC 1.1.2.4, 1.1.2.5
   2 Ferricytochrome c + D-lactate => 2 Ferrocytochrome C + 2 H+ + Pyruvate  (cytosol)
   Genes: HMPREF1123_RS18185

25. D-lactate dehydrogenase, EC 1.1.2.4
   D-lactate + Ubiquinone-8 => Pyruvate + Ubiquinol-8  (cytosol)
   Genes: HMPREF1123_RS18185

Genes: WP_003431030.1, WP_003430481.1, HMPREF1123_RS04805, WP_003428691.1, HMPREF1123_RS16565, HMPREF1123_RS18050, HMPREF1123_RS07450, HMPREF1123_RS06405, HMPREF1123_RS06530, HMPREF1123_RS06535, KNZ77_RS05735, HMPREF1123_RS02810, WP_003425755.1, WP_003430699.1, rpe, HMPREF1123_RS01910, HMPREF1123_RS07335, HMPREF1123_RS18585, HMPREF1123_RS18565, HMPREF1123_RS16705, WP_003428681.1, WP_003425185.1, WP_003427303.1, HMPREF1123_RS10895, HMPREF1123_RS18185, HMPREF1123_RS15760, HMPREF1123_RS10235, WP_003439845.1, HMPREF1123_RS02615, WP_003428494.1, WP_003430565.1, HMPREF1123_RS04995, HMPREF1123_RS13505, WP_003419061.1, HMPREF1123_RS02710, HMPREF1123_RS11925, HMPREF1123_RS12725, HMPREF1123_RS02515, HMPREF1123_RS11455, HMPREF1123_RS02520, HMPREF1123_RS12720, HMPREF1123_RS11920, HMPREF1123_RS11445, HMPREF1123_RS17845

Subsystem: Pyruvate metabolism